Glycerophospholipid metabolism in Streptococcus pneumoniae 2070531
Subsystem of AGORA2 Streptococcus pneumoniae 2070531, a genome-scale metabolic model of Streptococcus pneumoniae 2070531, version 2.01. It holds 123 reactions and 16 genes.

1. 14-methyl-hexa-decanoyl-ACP[acyl-carrier-protein] transferase, EC 2.3.1.180
   14-methyl-hexa-decanoyl-ACP + Coenzyme A <-> acyl carrier protein + fa12coa,Anteiso-C17:0 CoA Anteisoheptadecanoyl-CoA  (cytosol)
   Genes: AMCSP14_RS05285
   MetaNetX MNXR53361

2. 2-methylbutanoyl-CoA[acyl-carrier-protein] transferase, EC 2.3.1.180
   2-methylbutanoyl-CoA(4-) + acyl carrier protein <-> 2-methylbutanoyl-ACP,2-methylbutyryl-ACP + Coenzyme A  (cytosol)
   Genes: AMCSP14_RS05285
   MetaNetX MNXR53357

3. 12-methyl-tetra-decanoyl-ACP[acyl-carrier-protein] transferase, EC 2.3.1.180
   12-methyl-tetra-decanoyl-ACP + Coenzyme A <-> acyl carrier protein + fa4coa,Anteiso-C15:0 CoA Anteisopentadecanoyl-CoA  (cytosol)
   Genes: AMCSP14_RS05285
   MetaNetX MNXR53360

4. 2-methylpropionyl-CoA[acyl-carrier-protein] transferase, EC 2.3.1.180
   acyl carrier protein + isobutyryl-CoA(4-) <-> 2-methylpropionyl-ACP,isobutyryl-ACP + Coenzyme A  (cytosol)
   Genes: AMCSP14_RS05285
   MetaNetX MNXR53359

5. 14-methyl-pentadecanoyl-ACP[acyl-carrier-protein] transferase, EC 2.3.1.180
   14-methyl-pentadecanoyl-ACP + Coenzyme A <-> acyl carrier protein + fa6coa,Iso-C16:0 CoA Isohexadecanoyl-CoA  (cytosol)
   Genes: AMCSP14_RS05285
   MetaNetX MNXR53365

6. 15-methyl-hexa-decanoyl-ACP[acyl-carrier-protein] transferase, EC 2.3.1.180
   15-methyl-hexa-decanoyl-ACP + Coenzyme A <-> acyl carrier protein + fa11coa, Iso-C17:0 CoA Isoheptadecanoyl-CoA  (cytosol)
   Genes: AMCSP14_RS05285
   MetaNetX MNXR53363

7. 13-methyl-tetra-decanoyl-ACP[acyl-carrier-protein] transferase, EC 2.3.1.180
   13-methyl-tetra-decanoyl-ACP + Coenzyme A <-> acyl carrier protein + fa3coa,Iso-C15:0 CoA Isopentadecanoyl-CoA  (cytosol)
   Genes: AMCSP14_RS05285
   MetaNetX MNXR53362

8. 12-methyl-tridecanoyl-ACP[acyl-carrier-protein] transferase, EC 2.3.1.180
   12-methyl-tridecanoyl-ACP + Coenzyme A <-> acyl carrier protein + fa1coa,Iso-C14:0 CoA Isotetradecanoyl-CoA  (cytosol)
   Genes: AMCSP14_RS05285
   MetaNetX MNXR53364

9. 3-methylbutanoyl-CoA[acyl-carrier-protein] transferase, EC 2.3.1.180
   acyl carrier protein + Isovaleryl-CoA <-> 3-methylbutanoyl-ACP,isovaleryl-ACP + Coenzyme A  (cytosol)
   Genes: AMCSP14_RS05285
   MetaNetX MNXR53358

10. hexadecanoyl-ACP[acyl-carrier-protein] transferase, EC 2.3.1.180
   Coenzyme A + Palmitoyl-ACP (n-C16:0ACP) <-> acyl carrier protein + Palmitoyl-CoA (n-C16:0CoA)  (cytosol)
   Genes: AMCSP14_RS05285
   MetaNetX MNXR78083

11. stearyl-ACP[acyl-carrier-protein] transferase, EC 2.3.1.180
   Coenzyme A + Octadecanoyl-ACP (n-C18:0ACP) <-> acyl carrier protein + Stearoyl-CoA (n-C18:0CoA)  (cytosol)
   Genes: AMCSP14_RS05285
   MetaNetX MNXR53368

12. tetradecanoyl-ACP[acyl-carrier-protein] transferase, EC 2.3.1.180
   Coenzyme A + Myristoyl-ACP (n-C14:0ACP) <-> acyl carrier protein + Tetradecanoyl-CoA (n-C14:0CoA)  (cytosol)
   Genes: AMCSP14_RS05285
   MetaNetX MNXR53366

13. myristoyl-1-acylglycerol-3-phosphate O-acyltransferase, EC 2.3.1.51
   1-tetradecanoyl-sn-glycerol 3-phosphate + Tetradecanoyl-CoA (n-C14:0CoA) -> Coenzyme A + 1,2-ditetradecanoyl-sn-glycerol 3-phosphate  (cytosol)
   Genes: AMCSP14_RS10045
   MetaNetX MNXR94333

14. CDP-diacylglycerol synthetase (n-C14:0), EC 2.7.7.41
   CTP + proton + 1,2-ditetradecanoyl-sn-glycerol 3-phosphate -> CDP-1,2-ditetradecanoylglycerol + Diphosphate  (cytosol)
   Genes: AMCSP14_RS04660
   MetaNetX MNXR82152

15. Phosphatidylglycerol synthase (n-C14:0), EC 2.7.8.5
   CDP-1,2-ditetradecanoylglycerol + Glycerol 3-phosphate -> CMP + proton + Phosphatidylglycerophosphate (ditetradecanoyl, n-C14:0)  (cytosol)
   Genes: AMCSP14_RS13565
   MetaNetX MNXR69693

16. phosphatidylglycerol phosphate phosphatase (n-C14:0), EC 3.1.3.27
   Water + Phosphatidylglycerophosphate (ditetradecanoyl, n-C14:0) -> Phosphatidylglycerol (ditetradecanoyl, n-C14:0) + hydrogenphosphate  (cytosol)
   Genes: AMCSP14_RS11440
   MetaNetX MNXR94243

17. myristoyl-cardiolipin synthase, EC 2.7.8.-
   2 Phosphatidylglycerol (ditetradecanoyl, n-C14:0) <-> cardiolipin (tetratetradecanoyl, n-C14:0) + Glycerol  (cytosol)
   Genes: AMCSP14_RS04355
   MetaNetX MNXR94338

18. palmitoyl-cardiolipin synthase, EC 2.7.8.-
   2 Phosphatidylglycerol (dihexadecanoyl, n-C16:0) <-> cardiolipin (tetrahexadecanoyl, n-C16:0) + Glycerol  (cytosol)
   Genes: AMCSP14_RS04355
   MetaNetX MNXR80553

19. stearoyl-cardiolipin synthase, EC 2.7.8.-
   2 Phosphatidylglycerol (dioctadecanoyl, n-C18:0) <-> cardiolipin (tetraoctadecanoyl, n-C18:0) + Glycerol  (cytosol)
   Genes: AMCSP14_RS04355
   MetaNetX MNXR80555

20. anteisopentadecanoyl-cardiolipin synthase, EC 2.7.8.-
   2 Phosphatidylglycerol (12-methyl-tetradecanoyl, anteiso-C15) <-> cardiolipin (12-methyl-tetradecanoyl, anteiso-C15) + Glycerol  (cytosol)
   Genes: AMCSP14_RS04355
   MetaNetX MNXR80560

21. anteisoheptadecanoyl-cardiolipin synthase, EC 2.7.8.-
   2 Phosphatidylglycerol (14-methyl-hexadecanoyl, anteiso-C17) <-> cardiolipin (14-methyl-hexadecanoyl, anteiso-C17) + Glycerol  (cytosol)
   Genes: AMCSP14_RS04355
   MetaNetX MNXR80557

22. isotetradecanoyl-cardiolipin synthase, EC 2.7.8.-
   2 Phosphatidylglycerol (12-methyltridecanoyl, iso-C14) <-> cardiolipin (12-methyl-tridecanoyl, iso-C14) + Glycerol  (cytosol)
   Genes: AMCSP14_RS04355
   MetaNetX MNXR80558

23. isopentadecanoyl-cardiolipin synthase, EC 2.7.8.-
   2 Phosphatidylglycerol (13-methyltetradecanoyl, iso-C15) <-> cardiolipin (13-methyl-tetradecanoyl, iso-C15) + Glycerol  (cytosol)
   Genes: AMCSP14_RS04355
   MetaNetX MNXR80559

24. isohexadecanoyl-cardiolipin synthase, EC 2.7.8.-
   2 Phosphatidylglycerol (14-methylpentadecanoyl, iso-C16) <-> cardiolipin (14-methyl-pentadecanoyl, iso-C16) + Glycerol  (cytosol)
   Genes: AMCSP14_RS04355
   MetaNetX MNXR80561

25. isoheptadecanoyl-cardiolipin synthase, EC 2.7.8.-
   2 Phosphatidylglycerol (15-methyl-hexadecanoyl, iso-C17) <-> cardiolipin (15-methyl-hexadecanoyl, iso-C17) + Glycerol  (cytosol)
   Genes: AMCSP14_RS04355
   MetaNetX MNXR80556

26. Glycerol dehydrogenase, EC 1.1.1.6
   Glycerol + Nicotinamide adenine dinucleotide -> glycerone + proton + Nicotinamide adenine dinucleotide - reduced  (cytosol)
   Genes: AMCSP14_RS04625
   MetaNetX MNXR69172

27. Glycerol Kinase, EC 2.7.1.30
   ATP + Glycerol -> ADP + Glycerol 3-phosphate + proton  (cytosol)
   Genes: AMCSP14_RS13390
   Rhea 21647; KEGG R00847; MetaNetX MNXR100348

28. glycerol-3-phosphate acyltransferase (C12:0), EC 2.3.1.15
   Dodecanoyl-ACP (n-C12:0ACP) + Glycerol 3-phosphate -> 1-acyl-sn-glycerol 3-phosphate(2-) + acyl carrier protein  (cytosol)
   Genes: AMCSP14_RS03610 and AMCSP14_RS06985
   MetaNetX MNXR55513

29. 1-tetradecanoyl-sn-glycerol 3-phosphate O-acyltransferase (n-C12:0), EC 2.3.1.51
   1-acyl-sn-glycerol 3-phosphate(2-) + Dodecanoyl-ACP (n-C12:0ACP) -> acyl carrier protein + 1,2-didodecanoyl-sn-glycerol 3-phosphate  (cytosol)
   Genes: AMCSP14_RS10045
   MetaNetX MNXR68311

30. CDP-diacylglycerol synthetase (n-C12:0), EC 2.7.7.41
   CTP + proton + 1,2-didodecanoyl-sn-glycerol 3-phosphate -> CDP-1,2-didodecanoylglycerol + Diphosphate  (cytosol)
   Genes: AMCSP14_RS04660
   MetaNetX MNXR68647

31. Phosphatidylglycerol synthase (n-C12:0), EC 2.7.8.5
   CDP-1,2-didodecanoylglycerol + Glycerol 3-phosphate -> CMP + proton + Phosphatidylglycerophosphate (didodecanoyl, n-C12:0)  (cytosol)
   Genes: AMCSP14_RS13565
   MetaNetX MNXR69692

32. phosphatidylglycerol phosphate phosphatase (n-C14:0), EC 3.1.3.27
   Water + Phosphatidylglycerophosphate (didodecanoyl, n-C12:0) -> Phosphatidylglycerol (didodecanoyl, n-C12:0) + hydrogenphosphate  (cytosol)
   Genes: AMCSP14_RS11440
   MetaNetX MNXR69680

33. glycerol-3-phosphate acyltransferase (C14:0), EC 2.3.1.15
   Glycerol 3-phosphate + Myristoyl-ACP (n-C14:0ACP) -> 1-tetradecanoyl-sn-glycerol 3-phosphate + acyl carrier protein  (cytosol)
   Genes: AMCSP14_RS06985 and AMCSP14_RS03610
   MetaNetX MNXR69065

34. 1-tetradecanoyl-sn-glycerol 3-phosphate O-acyltransferase (n-C14:0), EC 2.3.1.51
   1-tetradecanoyl-sn-glycerol 3-phosphate + Myristoyl-ACP (n-C14:0ACP) -> acyl carrier protein + 1,2-ditetradecanoyl-sn-glycerol 3-phosphate  (cytosol)
   Genes: AMCSP14_RS10045
   MetaNetX MNXR81582

35. glycerol-3-phosphate acyltransferase (C14:1), EC 2.3.1.15
   Glycerol 3-phosphate + cis-tetradec-7-enoyl-[acyl-carrier protein] (n-C14:1) -> 1-tetradec-7-enoyl-sn-glycerol 3-phosphate + acyl carrier protein  (cytosol)
   Genes: AMCSP14_RS06985 and AMCSP14_RS03610
   MetaNetX MNXR69066

36. 1-tetradec-7-enoyl-sn-glycerol 3-phosphate O-acyltransferase (n-C14:1), EC 2.3.1.51
   1-tetradec-7-enoyl-sn-glycerol 3-phosphate + cis-tetradec-7-enoyl-[acyl-carrier protein] (n-C14:1) -> acyl carrier protein + 1,2-ditetradec-7-enoyl-sn-glycerol 3-phosphate  (cytosol)
   Genes: AMCSP14_RS10045
   MetaNetX MNXR68313

37. CDP-diacylglycerol synthetase (n-C14:1), EC 2.7.7.41
   CTP + proton + 1,2-ditetradec-7-enoyl-sn-glycerol 3-phosphate -> CDP-1,2-ditetradec-7-enoylglycerol + Diphosphate  (cytosol)
   Genes: AMCSP14_RS04660
   MetaNetX MNXR68649

38. Phosphatidylglycerol synthase (n-C14:1), EC 2.7.8.5
   CDP-1,2-ditetradec-7-enoylglycerol + Glycerol 3-phosphate -> CMP + proton + Phosphatidylglycerophosphate (ditetradec-7-enoyl, n-C14:1)  (cytosol)
   Genes: AMCSP14_RS13565
   MetaNetX MNXR69694

39. phosphatidylglycerol phosphate phosphatase (n-C14:1), EC 3.1.3.27
   Water + Phosphatidylglycerophosphate (ditetradec-7-enoyl, n-C14:1) -> Phosphatidylglycerol (ditetradec-7-enoyl, n-C14:1) + hydrogenphosphate  (cytosol)
   Genes: AMCSP14_RS11440
   MetaNetX MNXR94244

40. glycerol-3-phosphate acyltransferase (C16:0), EC 2.3.1.15
   Glycerol 3-phosphate + Palmitoyl-ACP (n-C16:0ACP) -> 1-hexadecanoyl-sn-glycerol 3-phosphate + acyl carrier protein  (cytosol)
   Genes: AMCSP14_RS06985 and AMCSP14_RS03610
   MetaNetX MNXR69067

41. palmitoyl-1-acylglycerol-3-phosphate O-acyltransferase, EC 2.3.1.51
   1-hexadecanoyl-sn-glycerol 3-phosphate + Palmitoyl-CoA (n-C16:0CoA) -> Coenzyme A + 1,2-dihexadecanoyl-sn-glycerol 3-phosphate  (cytosol)
   Genes: AMCSP14_RS10045
   MetaNetX MNXR94332

42. CDP-diacylglycerol synthetase (n-C16:0), EC 2.7.7.41
   CTP + proton + 1,2-dihexadecanoyl-sn-glycerol 3-phosphate -> CDP-1,2-dihexadecanoylglycerol + Diphosphate  (cytosol)
   Genes: AMCSP14_RS04660
   MetaNetX MNXR82153

43. Phosphatidylglycerol synthase (n-C16:0), EC 2.7.8.5
   CDP-1,2-dihexadecanoylglycerol + Glycerol 3-phosphate -> CMP + proton + Phosphatidylglycerophosphate (dihexadecanoyl, n-C16:0)  (cytosol)
   Genes: AMCSP14_RS13565
   MetaNetX MNXR69695

44. phosphatidylglycerol phosphate phosphatase (n-C16:0), EC 3.1.3.27
   Water + Phosphatidylglycerophosphate (dihexadecanoyl, n-C16:0) -> Phosphatidylglycerol (dihexadecanoyl, n-C16:0) + hydrogenphosphate  (cytosol)
   Genes: AMCSP14_RS11440
   MetaNetX MNXR69683

45. 1-hexadecanoyl-sn-glycerol 3-phosphate O-acyltransferase (n-C16:0), EC 2.3.1.51
   1-hexadecanoyl-sn-glycerol 3-phosphate + Palmitoyl-ACP (n-C16:0ACP) -> acyl carrier protein + 1,2-dihexadecanoyl-sn-glycerol 3-phosphate  (cytosol)
   Genes: AMCSP14_RS10045
   MetaNetX MNXR81583

46. glycerol-3-phosphate acyltransferase (C16:1), EC 2.3.1.15
   Glycerol 3-phosphate + cis-hexadec-9-enoyl-[acyl-carrier protein] (n-C16:1) -> 1-hexadec-9-enoyl-sn-glycerol 3-phosphate + acyl carrier protein  (cytosol)
   Genes: AMCSP14_RS06985 and AMCSP14_RS03610
   MetaNetX MNXR82925

47. 1-hexadec-7-enoyl-sn-glycerol 3-phosphate O-acyltransferase (n-C16:1), EC 2.3.1.51
   1-hexadec-9-enoyl-sn-glycerol 3-phosphate + cis-hexadec-9-enoyl-[acyl-carrier protein] (n-C16:1) -> acyl carrier protein + 1,2-dihexadec-9-enoyl-sn-glycerol 3-phosphate  (cytosol)
   Genes: AMCSP14_RS10045
   MetaNetX MNXR81585

48. CDP-diacylglycerol synthetase (n-C16:1), EC 2.7.7.41
   CTP + proton + 1,2-dihexadec-9-enoyl-sn-glycerol 3-phosphate -> CDP-1,2-dihexadec-9-enoylglycerol + Diphosphate  (cytosol)
   Genes: AMCSP14_RS04660
   MetaNetX MNXR68652

49. Phosphatidylglycerol synthase (n-C16:1), EC 2.7.8.5
   CDP-1,2-dihexadec-9-enoylglycerol + Glycerol 3-phosphate -> CMP + proton + Phosphatidylglycerophosphate (dihexadec-9-enoyl, n-C16:1)  (cytosol)
   Genes: AMCSP14_RS13565
   MetaNetX MNXR69697

50. phosphatidylglycerol phosphate phosphatase (n-C16:1), EC 3.1.3.27
   Water + Phosphatidylglycerophosphate (dihexadec-9-enoyl, n-C16:1) -> Phosphatidylglycerol (dihexadec-9-enoyl, n-C16:1) + hydrogenphosphate  (cytosol)
   Genes: AMCSP14_RS11440
   MetaNetX MNXR69685

51. glycerol-3-phosphate acyltransferase (C18:0), EC 2.3.1.15
   Glycerol 3-phosphate + Octadecanoyl-ACP (n-C18:0ACP) -> 1-octadecanoyl-sn-glycerol 3-phosphate + acyl carrier protein  (cytosol)
   Genes: AMCSP14_RS03610 and AMCSP14_RS06985
   MetaNetX MNXR82926

52. stearoyl-1-acylglycerol-3-phosphate O-acyltransferase, EC 2.3.1.51
   1-octadecanoyl-sn-glycerol 3-phosphate + Stearoyl-CoA (n-C18:0CoA) -> Coenzyme A + 1,2-dioctadecanoyl-sn-glycerol 3-phosphate  (cytosol)
   Genes: AMCSP14_RS10045
   MetaNetX MNXR94334

53. CDP-diacylglycerol synthetase (n-C18:0), EC 2.7.7.41
   CTP + proton + 1,2-dioctadecanoyl-sn-glycerol 3-phosphate -> CDP-1,2-dioctadecanoylglycerol + Diphosphate  (cytosol)
   Genes: AMCSP14_RS04660
   MetaNetX MNXR82154

54. Phosphatidylglycerol synthase (n-C18:0), EC 2.7.8.5
   CDP-1,2-dioctadecanoylglycerol + Glycerol 3-phosphate -> CMP + proton + Phosphatidylglycerophosphate (dioctadecanoyl, n-C18:0)  (cytosol)
   Genes: AMCSP14_RS13565
   MetaNetX MNXR69698

55. phosphatidylglycerol phosphate phosphatase (n-C18:0), EC 3.1.3.27
   Water + Phosphatidylglycerophosphate (dioctadecanoyl, n-C18:0) -> Phosphatidylglycerol (dioctadecanoyl, n-C18:0) + hydrogenphosphate  (cytosol)
   Genes: AMCSP14_RS11440
   MetaNetX MNXR69686

56. Phosphatidylserine syntase (n-C18:0), EC 2.7.8.8
   CDP-1,2-dioctadecanoylglycerol + L-serine -> CMP + proton + phosphatidylserine (dioctadecanoyl, n-C18:0)  (cytosol)
   MetaNetX MNXR69817

57. Phosphatidylserine decarboxylase (n-C18:0), EC 4.1.1.65
   proton + phosphatidylserine (dioctadecanoyl, n-C18:0) -> Carbon dioxide + phosphatidylethanolamine (dioctadecanoyl, n-C18:0)  (cytosol)
   MetaNetX MNXR69806

58. Phosphatidate phosphatase (n-C18:0), EC 3.1.3.4
   Water + 1,2-dioctadecanoyl-sn-glycerol 3-phosphate -> 1,2-Diacyl-sn-glycerol (dioctadecanoyl, n-C18:0) + hydrogenphosphate  (cytosol)
   MetaNetX MNXR94236

59. diacylglycerol kinase (n-C18:0), EC 2.7.1.107
   1,2-Diacyl-sn-glycerol (dioctadecanoyl, n-C18:0) + ATP -> ADP + proton + 1,2-dioctadecanoyl-sn-glycerol 3-phosphate  (cytosol)
   Genes: AMCSP14_RS07590
   MetaNetX MNXR94183

60. 1-octadecanoyl-sn-glycerol 3-phosphate O-acyltransferase (n-C18:0), EC 2.3.1.51
   1-octadecanoyl-sn-glycerol 3-phosphate + Octadecanoyl-ACP (n-C18:0ACP) -> acyl carrier protein + 1,2-dioctadecanoyl-sn-glycerol 3-phosphate  (cytosol)
   Genes: AMCSP14_RS10045
   MetaNetX MNXR81586

61. glycerol-3-phosphate acyltransferase (C18:1), EC 2.3.1.15
   Glycerol 3-phosphate + cis-octadec-11-enoyl-[acyl-carrier protein] (n-C18:1) -> 1-octadec-11-enoyl-sn-glycerol 3-phosphate + acyl carrier protein  (cytosol)
   Genes: AMCSP14_RS06985 and AMCSP14_RS03610
   MetaNetX MNXR82928

62. 1-octadec-7-enoyl-sn-glycerol 3-phosphate O-acyltransferase (n-C18:1), EC 2.3.1.51
   1-octadec-11-enoyl-sn-glycerol 3-phosphate + cis-octadec-11-enoyl-[acyl-carrier protein] (n-C18:1) -> acyl carrier protein + 1,2-dioctadec-11-enoyl-sn-glycerol 3-phosphate  (cytosol)
   Genes: AMCSP14_RS10045
   MetaNetX MNXR81588

63. CDP-diacylglycerol synthetase (n-C18:1), EC 2.7.7.41
   CTP + proton + 1,2-dioctadec-11-enoyl-sn-glycerol 3-phosphate -> CDP-1,2-dioctadec-11-enoylglycerol + Diphosphate  (cytosol)
   Genes: AMCSP14_RS04660
   MetaNetX MNXR68654

64. Phosphatidylglycerol synthase (n-C18:1), EC 2.7.8.5
   CDP-1,2-dioctadec-11-enoylglycerol + Glycerol 3-phosphate -> CMP + proton + Phosphatidylglycerophosphate (dioctadec-11-enoyl, n-C18:1)  (cytosol)
   Genes: AMCSP14_RS13565
   MetaNetX MNXR69699

65. phosphatidylglycerol phosphate phosphatase (n-C18:1), EC 3.1.3.27
   Water + Phosphatidylglycerophosphate (dioctadec-11-enoyl, n-C18:1) -> Phosphatidylglycerol (dioctadec-11-enoyl, n-C18:1) + hydrogenphosphate  (cytosol)
   Genes: AMCSP14_RS11440
   MetaNetX MNXR69687

66. anteisopentadecanoyl-glycerol-3-phosphate O-acyltransferase, EC 2.3.1.15
   fa4coa,Anteiso-C15:0 CoA Anteisopentadecanoyl-CoA + Glycerol 3-phosphate + proton -> 1-anteisopentadecanoyl-sn-glycerol 3-phosphate (12-methyl-tetradecanoyl, anteiso-C15) + Coenzyme A  (cytosol)
   Genes: AMCSP14_RS06985 and AMCSP14_RS03610
   MetaNetX MNXR28666

67. anteisopentadecanoyl-1-acylglycerol-3-phosphate O-acyltransferase, EC 2.3.1.51
   1-anteisopentadecanoyl-sn-glycerol 3-phosphate (12-methyl-tetradecanoyl, anteiso-C15) + fa4coa,Anteiso-C15:0 CoA Anteisopentadecanoyl-CoA -> Coenzyme A + proton + 1,2-dianteisopentadecanoyl-sn-glycerol 3-phosphate (12-methyl-tetradecanoyl, anteiso-C15)  (cytosol)
   Genes: AMCSP14_RS10045
   MetaNetX MNXR28675

68. anteisopentadecanoyl-phosphatidate cytidylyltransferase, EC 2.7.7.41
   CTP + proton + 1,2-dianteisopentadecanoyl-sn-glycerol 3-phosphate (12-methyl-tetradecanoyl, anteiso-C15) -> CDP-1,2-dianteisopentadecanoylglycerol (12-methyl-tetradecanoyl, anteiso-C15) + Diphosphate  (cytosol)
   Genes: AMCSP14_RS04660
   MetaNetX MNXR80505

69. anteisopentadecanoyl-CDPdiacylglycerolsn-glycerol-3-phosphate 3-phosphatidyltransferase, EC 2.7.8.5
   CDP-1,2-dianteisopentadecanoylglycerol (12-methyl-tetradecanoyl, anteiso-C15) + Glycerol 3-phosphate -> CMP + proton + Phosphatidylglycerophosphate (12-methyl-tetradecanoyl, anteiso-C15)  (cytosol)
   Genes: AMCSP14_RS13565
   MetaNetX MNXR28720

70. anteisopentadecanoyl-Phosphatidylglycerophosphate phosphohydrolase, EC 3.1.3.27
   Water + Phosphatidylglycerophosphate (12-methyl-tetradecanoyl, anteiso-C15) -> Phosphatidylglycerol (12-methyl-tetradecanoyl, anteiso-C15) + hydrogenphosphate  (cytosol)
   Genes: AMCSP14_RS11440
   MetaNetX MNXR28726

71. anteisoheptadecanoyl-glycerol-3-phosphate O-acyltransferase, EC 2.3.1.15
   fa12coa,Anteiso-C17:0 CoA Anteisoheptadecanoyl-CoA + Glycerol 3-phosphate -> 1-anteisoheptadecanoyl-sn-glycerol 3-phosphate (14-methyl-hexadecanoyl, anteiso-C17) + Coenzyme A  (cytosol)
   Genes: AMCSP14_RS03610 and AMCSP14_RS06985
   MetaNetX MNXR28663

72. anteisoheptadecanoyl-1-acylglycerol-3-phosphate O-acyltransferase, EC 2.3.1.51
   1-anteisoheptadecanoyl-sn-glycerol 3-phosphate (14-methyl-hexadecanoyl, anteiso-C17) + fa12coa,Anteiso-C17:0 CoA Anteisoheptadecanoyl-CoA -> Coenzyme A + 1,2-dianteisoheptadecanoyl-sn-glycerol 3-phosphate (14-methyl-hexadecanoyl, anteiso-C17)  (cytosol)
   Genes: AMCSP14_RS10045
   MetaNetX MNXR28671

73. anteisoheptadecanoyl-phosphatidate cytidylyltransferase, EC 2.7.7.41
   CTP + proton + 1,2-dianteisoheptadecanoyl-sn-glycerol 3-phosphate (14-methyl-hexadecanoyl, anteiso-C17) -> CDP-1,2-dianteisoheptadecanoylglycerol (14-methyl-hexadecanoyl, anteiso-C17) + Diphosphate  (cytosol)
   Genes: AMCSP14_RS04660
   MetaNetX MNXR80502

74. anteisoheptadecanoyl-CDPdiacylglycerolsn-glycerol-3-phosphate 3-phosphatidyltransferase, EC 2.7.8.5
   CDP-1,2-dianteisoheptadecanoylglycerol (14-methyl-hexadecanoyl, anteiso-C17) + Glycerol 3-phosphate -> CMP + proton + Phosphatidylglycerophosphate (14-methyl-hexadecanoyl, anteiso-C17)  (cytosol)
   Genes: AMCSP14_RS13565
   MetaNetX MNXR28717

75. anteisoheptadecanoyl-Phosphatidylglycerophosphate phosphohydrolase, EC 3.1.3.27
   Water + Phosphatidylglycerophosphate (14-methyl-hexadecanoyl, anteiso-C17) -> Phosphatidylglycerol (14-methyl-hexadecanoyl, anteiso-C17) + hydrogenphosphate  (cytosol)
   Genes: AMCSP14_RS11440
   MetaNetX MNXR28723

76. anteisoheptadecanoyl-CDPdiacylglycerol-serine O-phosphatidyltransferase, EC 2.7.8.8
   CDP-1,2-dianteisoheptadecanoylglycerol (14-methyl-hexadecanoyl, anteiso-C17) + L-serine -> CMP + proton + Phosphatidylserine (14-methyl-hexadecanoyl, anteiso-C17)  (cytosol)
   MetaNetX MNXR28684

77. anteisoheptadecanoyl-phosphatidylserine decarboxylase, EC 4.1.1.65
   proton + Phosphatidylserine (14-methyl-hexadecanoyl, anteiso-C17) -> Carbon dioxide + Phosphatidylethanolamine (14-methyl-hexadecanoyl, anteiso-C17)  (cytosol)
   MetaNetX MNXR28690

78. anteisoheptadecanoyl-phosphatidic acid phosphatase, EC 3.1.3.4
   Water + 1,2-dianteisoheptadecanoyl-sn-glycerol 3-phosphate (14-methyl-hexadecanoyl, anteiso-C17) -> 1,2-Dianteisoheptadecanoyl-sn-glycerol + hydrogenphosphate  (cytosol)
   MetaNetX MNXR28696

79. anteisoheptadecanoyl-UDP-glucosyltransferase (monoglucosyl)
   1,2-Dianteisoheptadecanoyl-sn-glycerol + UDPglucose <-> proton + Monoglucosyl-1,2 dianteisoheptadecanoylglycerol + UDP  (cytosol)
   MetaNetX MNXR80529

80. anteisoheptadecanoyl-UDP-glucosyltransferase (diglucosyl)
   Monoglucosyl-1,2 dianteisoheptadecanoylglycerol + UDPglucose <-> Diglucosyl-1,2 dianteisoheptadecanoylglycerol + proton + UDP  (cytosol)
   MetaNetX MNXR80520

81. anteisoheptadecanoyl-Diacylglycerol kinase, EC 2.7.1.107
   1,2-Dianteisoheptadecanoyl-sn-glycerol + ATP -> ADP + proton + 1,2-dianteisoheptadecanoyl-sn-glycerol 3-phosphate (14-methyl-hexadecanoyl, anteiso-C17)  (cytosol)
   Genes: AMCSP14_RS07590
   MetaNetX MNXR28711

82. isotetradecanoyl-glycerol-3-phosphate O-acyltransferase, EC 2.3.1.15
   Glycerol 3-phosphate + proton + fa1coa,Iso-C14:0 CoA Isotetradecanoyl-CoA -> 1-isotetradecanoyl-sn-glycerol 3-phosphate (12-methyl-tridecanoyl, iso-C14) + Coenzyme A  (cytosol)
   Genes: AMCSP14_RS03610 and AMCSP14_RS06985
   MetaNetX MNXR28664

83. isotetradecanoyl-1-acylglycerol-3-phosphate O-acyltransferase, EC 2.3.1.51
   1-isotetradecanoyl-sn-glycerol 3-phosphate (12-methyl-tridecanoyl, iso-C14) + fa1coa,Iso-C14:0 CoA Isotetradecanoyl-CoA -> Coenzyme A + proton + 1,2-diisotetradecanoyl-sn-glycerol 3-phosphate (12-methyl-tridecanoyl, iso-C14)  (cytosol)
   Genes: AMCSP14_RS10045
   MetaNetX MNXR28673

84. isotetradecanoyl-phosphatidate cytidylyltransferase, EC 2.7.7.41
   CTP + proton + 1,2-diisotetradecanoyl-sn-glycerol 3-phosphate (12-methyl-tridecanoyl, iso-C14) -> CDP-1,2-diisotetradecanoylglycerol (12-methyl-tridecanoyl, iso-C14) + Diphosphate  (cytosol)
   Genes: AMCSP14_RS04660
   MetaNetX MNXR80503

85. isotetradecanoyl-CDPdiacylglycerolsn-glycerol-3-phosphate 3-phosphatidyltransferase, EC 2.7.8.5
   CDP-1,2-diisotetradecanoylglycerol (12-methyl-tridecanoyl, iso-C14) + Glycerol 3-phosphate -> CMP + proton + Phosphatidylglycerophosphate (12-methyltridecanoyl, iso-C14)  (cytosol)
   Genes: AMCSP14_RS13565
   MetaNetX MNXR28718

86. isotetradecanoyl-Phosphatidylglycerophosphate phosphohydrolase, EC 3.1.3.27
   Water + Phosphatidylglycerophosphate (12-methyltridecanoyl, iso-C14) -> Phosphatidylglycerol (12-methyltridecanoyl, iso-C14) + hydrogenphosphate  (cytosol)
   Genes: AMCSP14_RS11440
   MetaNetX MNXR28724

87. isopentadecanoyl-glycerol-3-phosphate O-acyltransferase, EC 2.3.1.15
   Glycerol 3-phosphate + proton + fa3coa,Iso-C15:0 CoA Isopentadecanoyl-CoA -> 1-isopentadecanoyl-sn-glycerol 3-phosphate (13-methyl-tetradecanoyl, iso-C15) + Coenzyme A  (cytosol)
   Genes: AMCSP14_RS03610 and AMCSP14_RS06985
   MetaNetX MNXR28665

88. isopentadecanoyl-1-acylglycerol-3-phosphate O-acyltransferase, EC 2.3.1.51
   1-isopentadecanoyl-sn-glycerol 3-phosphate (13-methyl-tetradecanoyl, iso-C15) + fa3coa,Iso-C15:0 CoA Isopentadecanoyl-CoA -> Coenzyme A + proton + 1,2-diisopentadecanoyl-sn-glycerol 3-phosphate (13-methyl-tetradecanoyl, iso-C15)  (cytosol)
   Genes: AMCSP14_RS10045
   MetaNetX MNXR28674

89. isopentadecanoyl-phosphatidate cytidylyltransferase, EC 2.7.7.41
   CTP + proton + 1,2-diisopentadecanoyl-sn-glycerol 3-phosphate (13-methyl-tetradecanoyl, iso-C15) -> CDP-1,2-diisopentadecanoylglycerol (13-methyl-tetradecanoyl, iso-C15) + Diphosphate  (cytosol)
   Genes: AMCSP14_RS04660
   MetaNetX MNXR80504

90. isopentadecanoyl-CDPdiacylglycerolsn-glycerol-3-phosphate 3-phosphatidyltransferase, EC 2.7.8.5
   CDP-1,2-diisopentadecanoylglycerol (13-methyl-tetradecanoyl, iso-C15) + Glycerol 3-phosphate -> CMP + proton + Phosphatidylglycerophosphate (13-methyltetradecanoyl, iso-C15)  (cytosol)
   Genes: AMCSP14_RS13565
   MetaNetX MNXR28719

91. isopentadecanoyl-Phosphatidylglycerophosphate phosphohydrolase, EC 3.1.3.27
   Water + Phosphatidylglycerophosphate (13-methyltetradecanoyl, iso-C15) -> Phosphatidylglycerol (13-methyltetradecanoyl, iso-C15) + hydrogenphosphate  (cytosol)
   Genes: AMCSP14_RS11440
   MetaNetX MNXR28725

92. isohexadecanoyl-glycerol-3-phosphate O-acyltransferase, EC 2.3.1.15
   Glycerol 3-phosphate + proton + fa6coa,Iso-C16:0 CoA Isohexadecanoyl-CoA -> 1-isohexadecanoyl-sn-glycerol 3-phosphate (14-methyl-pentadecanoyl, iso-C16) + Coenzyme A  (cytosol)
   Genes: AMCSP14_RS03610 and AMCSP14_RS06985
   MetaNetX MNXR28667

93. isohexadecanoyl-1-acylglycerol-3-phosphate O-acyltransferase, EC 2.3.1.51
   1-isohexadecanoyl-sn-glycerol 3-phosphate (14-methyl-pentadecanoyl, iso-C16) + fa6coa,Iso-C16:0 CoA Isohexadecanoyl-CoA -> Coenzyme A + proton + 1,2-diisohexadecanoyl-sn-glycerol 3-phosphate (14-methyl-pentadecanoyl, iso-C16)  (cytosol)
   Genes: AMCSP14_RS10045
   MetaNetX MNXR28676

94. isohexadecanoyl-phosphatidate cytidylyltransferase, EC 2.7.7.41
   CTP + proton + 1,2-diisohexadecanoyl-sn-glycerol 3-phosphate (14-methyl-pentadecanoyl, iso-C16) -> CDP-1,2-diisohexadecanoylglycerol (14-methyl-pentadecanoyl, iso-C16) + Diphosphate  (cytosol)
   Genes: AMCSP14_RS04660
   MetaNetX MNXR80506

95. isohexadecanoyl-CDPdiacylglycerolsn-glycerol-3-phosphate 3-phosphatidyltransferase, EC 2.7.8.5
   CDP-1,2-diisohexadecanoylglycerol (14-methyl-pentadecanoyl, iso-C16) + Glycerol 3-phosphate -> CMP + proton + Phosphatidylglycerophosphate (14-methylpentadecanoyl, iso-C16)  (cytosol)
   Genes: AMCSP14_RS13565
   MetaNetX MNXR28721

96. isohexadecanoyl-Phosphatidylglycerophosphate phosphohydrolase, EC 3.1.3.27
   Water + Phosphatidylglycerophosphate (14-methylpentadecanoyl, iso-C16) -> Phosphatidylglycerol (14-methylpentadecanoyl, iso-C16) + hydrogenphosphate  (cytosol)
   Genes: AMCSP14_RS11440
   MetaNetX MNXR28727

97. isoheptadecanoyl-glycerol-3-phosphate O-acyltransferase, EC 2.3.1.15
   Glycerol 3-phosphate + fa11coa, Iso-C17:0 CoA Isoheptadecanoyl-CoA -> 1-isoheptadecanoyl-sn-glycerol 3-phosphate (15-methyl-hexadecanoyl, iso-C17) + Coenzyme A  (cytosol)
   Genes: AMCSP14_RS06985 and AMCSP14_RS03610
   MetaNetX MNXR28662

98. isoheptadecanoyl-1-acylglycerol-3-phosphate O-acyltransferase, EC 2.3.1.51
   1-isoheptadecanoyl-sn-glycerol 3-phosphate (15-methyl-hexadecanoyl, iso-C17) + fa11coa, Iso-C17:0 CoA Isoheptadecanoyl-CoA -> Coenzyme A + 1,2-diisoheptadecanoyl-sn-glycerol 3-phosphate (15-methyl-hexadecanoyl, iso-C17)  (cytosol)
   Genes: AMCSP14_RS10045
   MetaNetX MNXR28672

99. isoheptadecanoyl-phosphatidate cytidylyltransferase, EC 2.7.7.41
   CTP + proton + 1,2-diisoheptadecanoyl-sn-glycerol 3-phosphate (15-methyl-hexadecanoyl, iso-C17) -> CDP-1,2-diisoheptadecanoylglycerol (15-methyl-hexadecanoyl, iso-C17) + Diphosphate  (cytosol)
   Genes: AMCSP14_RS04660
   MetaNetX MNXR80501

100. isoheptadecanoyl-CDPdiacylglycerolsn-glycerol-3-phosphate 3-phosphatidyltransferase, EC 2.7.8.5
   CDP-1,2-diisoheptadecanoylglycerol (15-methyl-hexadecanoyl, iso-C17) + Glycerol 3-phosphate -> CMP + proton + Phosphatidylglycerophosphate (15-methyl-hexadecanoyl, iso-C17)  (cytosol)
   Genes: AMCSP14_RS13565
   MetaNetX MNXR28716

101. isoheptadecanoyl-Phosphatidylglycerophosphate phosphohydrolase, EC 3.1.3.27
   Water + Phosphatidylglycerophosphate (15-methyl-hexadecanoyl, iso-C17) -> Phosphatidylglycerol (15-methyl-hexadecanoyl, iso-C17) + hydrogenphosphate  (cytosol)
   Genes: AMCSP14_RS11440
   MetaNetX MNXR28722

102. isoheptadecanoyl-CDPdiacylglycerol-serine O-phosphatidyltransferase, EC 2.7.8.8
   CDP-1,2-diisoheptadecanoylglycerol (15-methyl-hexadecanoyl, iso-C17) + L-serine -> CMP + proton + Phosphatidylserine (15-methyl-hexadecanoyl, iso-C17)  (cytosol)
   MetaNetX MNXR28683

103. isoheptadecanoyl-phosphatidylserine decarboxylase, EC 4.1.1.65
   proton + Phosphatidylserine (15-methyl-hexadecanoyl, iso-C17) -> Carbon dioxide + Phosphatidylethanolamine (15-methyl-hexadecanoyl, iso-C17)  (cytosol)
   MetaNetX MNXR28689

104. isoheptadecanoyl-phosphatidic acid phosphatase, EC 3.1.3.4
   Water + 1,2-diisoheptadecanoyl-sn-glycerol 3-phosphate (15-methyl-hexadecanoyl, iso-C17) -> 1,2-Diisoheptadecanoyl-sn-glycerol + hydrogenphosphate  (cytosol)
   MetaNetX MNXR28695

105. isoheptadecanoyl-Diacylglycerol kinase, EC 2.7.1.107
   1,2-Diisoheptadecanoyl-sn-glycerol + ATP -> ADP + proton + 1,2-diisoheptadecanoyl-sn-glycerol 3-phosphate (15-methyl-hexadecanoyl, iso-C17)  (cytosol)
   Genes: AMCSP14_RS07590
   MetaNetX MNXR28710

106. glycerol-3-phosphate cytidylyltransferase, EC 2.7.7.39
   CTP + Glycerol 3-phosphate + proton -> CDPglycerol + Diphosphate  (cytosol)
   MetaNetX MNXR99874

107. Glycerol-3-Phosphate Dehydrogenase (NAD), EC 1.1.1.94
   Glycerol 3-phosphate + Nicotinamide adenine dinucleotide <-> Dihydroxyacetone phosphate + proton + Nicotinamide adenine dinucleotide - reduced  (cytosol)
   Genes: AMCSP14_RS12930
   MetaNetX MNXR2438

108. glycerol-3-phosphate dehydrogenase (NADP), EC 1.1.1.94
   Glycerol 3-phosphate + Nicotinamide adenine dinucleotide phosphate -> Dihydroxyacetone phosphate + proton + Nicotinamide adenine dinucleotide phosphate - reduced  (cytosol)
   Genes: AMCSP14_RS12930
   Rhea 11099; KEGG R00844; MetaNetX MNXR99877

109. glycerol 3 phosphate oxidase, EC 1.1.3.21
   Glycerol 3-phosphate + O2 -> Dihydroxyacetone phosphate + Hydrogen peroxide  (cytosol)
   Genes: AMCSP14_RS13385
   MetaNetX MNXR14674

110. apolipoprotein N acyl transferase, EC 2.3.1.-
   Acetyl-CoA + Water + 2,3,4,5-Tetrahydrodipicolinate <-> N Acetyl L 2 amino 6 oxopimelate + Coenzyme A  (cytosol)
   Genes: 914142.3.21.peg
   MetaNetX MNXR7835

111. diacylglycerol kinase (n-C12:0), EC 2.7.1.107
   1,2-Diacyl-sn-glycerol (didodecanoyl, n-C12:0) + ATP -> ADP + proton + 1,2-didodecanoyl-sn-glycerol 3-phosphate  (cytosol)
   Genes: AMCSP14_RS07590
   MetaNetX MNXR94179

112. diacylglycerol kinase (n-C14:0), EC 2.7.1.107
   1,2-Diacyl-sn-glycerol (ditetradecanoyl, n-C14:0) + ATP -> ADP + proton + 1,2-ditetradecanoyl-sn-glycerol 3-phosphate  (cytosol)
   Genes: AMCSP14_RS07590
   MetaNetX MNXR94180

113. diacylglycerol kinase (n-C14:1), EC 2.7.1.107
   1,2-Diacyl-sn-glycerol (ditetradec-7-enoyl, n-C14:1) + ATP -> ADP + proton + 1,2-ditetradec-7-enoyl-sn-glycerol 3-phosphate  (cytosol)
   Genes: AMCSP14_RS07590
   MetaNetX MNXR94181

114. diacylglycerol kinase (n-C16:0), EC 2.7.1.107
   1,2-Diacyl-sn-glycerol (dihexadecanoyl, n-C16:0) + ATP -> ADP + proton + 1,2-dihexadecanoyl-sn-glycerol 3-phosphate  (cytosol)
   Genes: AMCSP14_RS07590
   MetaNetX MNXR82117

115. diacylglycerol kinase (n-C16:1), EC 2.7.1.107
   1,2-Diacyl-sn-glycerol (dihexadec-9-enoyl, n-C16:1) + ATP -> ADP + proton + 1,2-dihexadec-9-enoyl-sn-glycerol 3-phosphate  (cytosol)
   Genes: AMCSP14_RS07590
   MetaNetX MNXR94182

116. diacylglycerol kinase (n-C18:1), EC 2.7.1.107
   1,2-Diacyl-sn-glycerol (dioctadec-11-enoyl, n-C18:1) + ATP -> ADP + proton + 1,2-dioctadec-11-enoyl-sn-glycerol 3-phosphate  (cytosol)
   Genes: AMCSP14_RS07590
   MetaNetX MNXR94184

117. Glycerophosphodiester Phosphodiesterase (Glycerophosphocholine), EC 3.1.4.2, 3.1.4.46
   sn-Glycero-3-phosphocholine + Water -> Choline + Glycerol 3-phosphate + proton  (cytosol)
   Genes: AMCSP14_RS07720 or AMCSP14_RS11495
   Rhea 16064; KEGG R01030; MetaNetX MNXR100410

118. Glycerophosphodiester phosphodiesterase (Glycerophosphoethanolamine), EC 3.1.4.46
   sn-Glycero-3-phosphoethanolamine + Water -> Ethanolamine + Glycerol 3-phosphate + proton  (cytosol)
   Genes: AMCSP14_RS11495 or AMCSP14_RS07720
   MetaNetX MNXR2803

119. Glycerophosphodiester phosphodiesterase (Glycerophosphoglycerol), EC 3.1.4.46
   Glycerophosphoglycerol + Water -> Glycerol 3-phosphate + Glycerol + proton  (cytosol)
   Genes: AMCSP14_RS07720 or AMCSP14_RS11495
   MetaNetX MNXR69183

120. anteisopentadecanoyl-Diacylglycerol kinase, EC 2.7.1.107
   1,2-Dianteisopentadecanoyl-sn-glycerol + ATP -> ADP + proton + 1,2-dianteisopentadecanoyl-sn-glycerol 3-phosphate (12-methyl-tetradecanoyl, anteiso-C15)  (cytosol)
   Genes: AMCSP14_RS07590
   MetaNetX MNXR28714

121. isohexadecanoyl-Diacylglycerol kinase, EC 2.7.1.107
   1,2-Diisohexadecanoyl-sn-glycerol + ATP -> ADP + proton + 1,2-diisohexadecanoyl-sn-glycerol 3-phosphate (14-methyl-pentadecanoyl, iso-C16)  (cytosol)
   Genes: AMCSP14_RS07590
   MetaNetX MNXR28715

122. isopentadecanoyl-Diacylglycerol kinase, EC 2.7.1.107
   1,2-Diisopentadecanoyl-sn-glycerol + ATP -> ADP + proton + 1,2-diisopentadecanoyl-sn-glycerol 3-phosphate (13-methyl-tetradecanoyl, iso-C15)  (cytosol)
   Genes: AMCSP14_RS07590
   MetaNetX MNXR28713

123. isotetradecanoyl-Diacylglycerol kinase, EC 2.7.1.107
   1,2-Diisotetradecanoyl-sn-glycerol + ATP -> ADP + proton + 1,2-diisotetradecanoyl-sn-glycerol 3-phosphate (12-methyl-tridecanoyl, iso-C14)  (cytosol)
   Genes: AMCSP14_RS07590
   MetaNetX MNXR28712